One subsystem of . (ModelSEED/MicrobiomeNotebooks), a genome-scale metabolic model of Intestinimonas butyriciproducens: 7 reactions and 15 genes.
The model file names no subsystems; reactions are grouped by the subsystem or pathway that their identifiers have in BiGG, VMH, KEGG or MetaCyc, so a group may be only a fragment of its pathway.

reaction | equation | compartment | EC | gene rule | PMID
glycerone-phosphate phosphate-lyase (methylglyoxal-forming) | Glycerone-phosphate -> Phosphate + 2-Oxopropanal | cytosol | 4.2.3.3 | GDCFAC_15355 | -
aldose reductase (methylglyoxal) | NADPH + H+ + 2-Oxopropanal <-> NADP + Acetol | cytosol | 1.1.1.- | GDCFAC_02850 or GDCFAC_08950 | -
Propane-1,3-diol:NAD+ 1-oxidoreductase | NADH + H+ + Propanal <-> NAD + Optal | cytosol | 1.1.1.1, 1.1.1.202 | GDCFAC_12480 | -
Acetoacetyl-CoA:acetate CoA-transferase | Acetate + Acetoacetyl-CoA -> Acetyl-CoA + Acetoacetate | cytosol | 2.8.3.-, 2.8.3.8 | GDCFAC_09015 or ((GDCFAC_13475 or GDCFAC_15180) and GDCFAC_15175) | -
2-oxobutanoate:ferredoxin 2-oxidoreductase (CoA-propanoylating) | CoA + 2-Oxobutyrate + 2 Oxidizedferredoxin -> CO2 + H+ + Propionyl-CoA + 2 Reducedferredoxin | cytosol | 1.2.7.1, 1.2.7.2 | GDCFAC_01130 or (GDCFAC_01055 and GDCFAC_01065 and GDCFAC_01060 and GDCFAC_01070) | -
propanoyl-CoA:phosphate propanoyltransferase | Phosphate + Propionyl-CoA <-> CoA + Propionyl phosphate | cytosol | 2.3.1.-, 2.3.1.222, 2.3.1.8 | GDCFAC_00630 or GDCFAC_15070 | -
1-aminocyclopropane-1-carboxylate aminohydrolase (isomerizing) | NH3 + 2-Oxobutyrate -> 1-Aminocyclopropane-1-carboxylate + H2O | cytosol | 3.5.99.7, 4.1.99.4- | - | -

Genes: GDCFAC_15355, GDCFAC_00630, GDCFAC_15070, GDCFAC_02850, GDCFAC_08950, GDCFAC_12480, GDCFAC_09015, GDCFAC_13475, GDCFAC_15180, GDCFAC_15175, GDCFAC_01130, GDCFAC_01055, GDCFAC_01065, GDCFAC_01060, GDCFAC_01070

Subsystem: Propanoate metabolism